Lactobacillus plantarum strain A6 (Tjmoutinho/Lactobacillus): Riboflavin metabolism
Organism: Lactiplantibacillus plantarum
8 reactions and 6 genes.
The model file names no subsystems; reactions are grouped by the subsystem or pathway that their identifiers have in BiGG, VMH, KEGG or MetaCyc, so a group may be only a fragment of its pathway.

reaction | equation | compartment | EC | gene rule | PMID
D-ribulose 5-phosphate formate-lyase (L-3,4-dihydroxybutan-2-one 4-phosphate-forming) | D-Ribulose5-phosphate → Formate + H+ + 3-4-dihydroxy-2-butanone4-phosphate | cytosol | 4.1.99.12 | 1590_._547_._peg_._166 and 1590_._547_._peg_._166 | -
5-amino-6-(D-ribitylamino)uracil butanedionetransferase | 4--1-D-Ribitylamino-5-aminouracil + 3-4-dihydroxy-2-butanone4-phosphate ⇌ 2 H2O + Phosphate + H+ + 6-7-Dimethyl-8--1-D-ribityllumazine | cytosol | 2.5.1.78 | 1590_._547_._peg_._167 | -
6,7-Dimethyl-8-(1-D-ribityl)lumazine:6,7-dimethyl-8-(1-D-ribityl)lumazine 2,3-butanediyltransferase | H+ + 2 6-7-Dimethyl-8--1-D-ribityllumazine → Riboflavin + 4--1-D-Ribitylamino-5-aminouracil | cytosol | 2.5.1.9 | 1590_._547_._peg_._165 | -
ATP:riboflavin 5'-phosphotransferase | ATP + Riboflavin ⇌ ADP + FMN + H+ | cytosol | 2.7.1.26 | (1590_._547_._peg_._1238 or 1590_._547_._peg_._798) and (1590_._547_._peg_._1238 or 1590_._547_._peg_._798) | -
ATP:FMN adenylyltransferase | ATP + FMN → PPi + FAD | cytosol | 2.7.7.2 | (1590_._547_._peg_._1238 or 1590_._547_._peg_._798) and (1590_._547_._peg_._1238 or 1590_._547_._peg_._798) | -
GTP 7,8-8,9-dihydrolase (diphosphate-forming) | 3 H2O + GTP → PPi + Formate + 3 H+ + 2,5-Diamino-6-(5'-phosphoribosylamino)-4-pyrimidineone | cytosol | 3.5.4.25 | 1590_._547_._peg_._166 | -
2,5-Diamino-6-hydroxy-4-(5-phosphoribosylamino)-pyrimidine 2-aminohydrolase | H2O + H+ + 2,5-Diamino-6-(5'-phosphoribosylamino)-4-pyrimidineone → NH3 + 5-Amino-6--5-phosphoribosylaminouracil | cytosol | 3.5.4.26 | 1590_._547_._peg_._164 and 1590_._547_._peg_._164 | -
5-amino-6-(5-phosphoribitylamino)uracil:NADP+ 1'-oxidoreductase | NADP + 5-Amino-6--5-phosphoribitylaminouracil ⇌ NADPH + H+ + 5-Amino-6--5-phosphoribosylaminouracil | cytosol | 1.1.1.193 | 1590_._547_._peg_._164 or 1590_._547_._peg_._164 | -

Genes: 1590_._547_._peg_._166, 1590_._547_._peg_._1238, 1590_._547_._peg_._798, 1590_._547_._peg_._167, 1590_._547_._peg_._165, 1590_._547_._peg_._164